One subsystem of Parageobacillus_toebii_MAG_02_testmultiplegenomes (TheMEMOLab/SalmonMicrobialGenomeAtlas_SMGA), a genome-scale metabolic model of Parageobacillus toebii: 23 reactions and 23 genes.

1. acetylornithine transaminase, EC 2.6.1.11
   N(2)-acetyl-L-ornithine + 2-Oxoglutarate <=> 2-acetamido-5-oxopentanoate + L-glutamate  (cytosol)
   Genes: Parageobacillus_toebii_MAG_02__testmultiplegenomes.RAST.CDS.2094

2. glutamate 5-kinase, EC 2.7.2.11
   ATP + L-glutamate => ADP + L-Glutamate 5-phosphate  (cytosol)
   Genes: Parageobacillus_toebii_MAG_02__testmultiplegenomes.RAST.CDS.881

3. Glutamate-5-semialdehyde dehydrogenase, reversible
   L-Glutamate 5-phosphate + H+ + NADPH <=> L-Glutamate 5-semialdehyde + NADP+ + phosphate  (cytosol)
   Genes: Parageobacillus_toebii_MAG_02__testmultiplegenomes.RAST.CDS.882 or Parageobacillus_toebii_MAG_02__testmultiplegenomes.RAST.CDS.375

4. ornithine transacetylase, EC 2.3.1.35
   N(2)-acetyl-L-ornithine + L-glutamate <=> N-acetyl-L-glutamate(2-) + Ornithine  (cytosol)
   Genes: Parageobacillus_toebii_MAG_02__testmultiplegenomes.RAST.CDS.2092

5. acetylglutamate kinase, EC 2.7.2.8
   N-acetyl-L-glutamate(2-) + ATP => N-acetyl-L-gamma-glutamyl phosphate(3-) + ADP  (cytosol)
   Genes: Parageobacillus_toebii_MAG_02__testmultiplegenomes.RAST.CDS.2093

6. ornithine cyclodeaminase, EC 4.3.1.12
   Ornithine => Ammonium + L-proline  (cytosol)
   Genes: Parageobacillus_toebii_MAG_02__testmultiplegenomes.RAST.CDS.452

7. L-ProlineNADP+ 5-oxidoreductase
   NADP+ + L-proline <=> 1-Pyrroline-5-carboxylate + 2 H+ + NADPH  (cytosol)
   Genes: Parageobacillus_toebii_MAG_02__testmultiplegenomes.RAST.CDS.668 or Parageobacillus_toebii_MAG_02__testmultiplegenomes.RAST.CDS.1683

8. L-ProlineNAD+ 5-Oxidoreductase, EC 1.5.1.2, 1.5.99.8
   NAD+ + L-proline => 1-Pyrroline-5-carboxylate + 2 H+ + NADH  (cytosol)
   Genes: Parageobacillus_toebii_MAG_02__testmultiplegenomes.RAST.CDS.1683

9. Proline Dehydrogenase, EC 1.5.-.-, 1.5.99.8
   FAD + L-proline => 1-Pyrroline-5-carboxylate + FADH2 + H+  (cytosol)
   Genes: Parageobacillus_toebii_MAG_02__testmultiplegenomes.RAST.CDS.950

10. ornithine transaminase, EC 2.6.1.13
   2-Oxoglutarate + Ornithine => L-Glutamate 5-semialdehyde + L-glutamate  (cytosol)
   Genes: Parageobacillus_toebii_MAG_02__testmultiplegenomes.RAST.CDS.41 or Parageobacillus_toebii_MAG_02__testmultiplegenomes.RAST.CDS.2428

11. Adenosylmethionine Decarboxylase, EC 4.1.1.50
   S-Adenosyl-L-methionine + H+ => S-Adenosylmethioninamine + CO2  (cytosol)
   Genes: Parageobacillus_toebii_MAG_02__testmultiplegenomes.RAST.CDS.2184

12. allophanate hydrolase, EC 3.5.1.54
   Allophanate + H2O + 3 H+ => 2 CO2 + 2 Ammonium  (cytosol)
   Genes: Parageobacillus_toebii_MAG_02__testmultiplegenomes.RAST.CDS.1433 and Parageobacillus_toebii_MAG_02__testmultiplegenomes.RAST.CDS.2970

13. amidase, EC 3.5.1.4
   4-Guanidinobutanamide + H2O => 4-Guanidinobutanoate + Ammonium  (cytosol)
   Genes: Parageobacillus_toebii_MAG_02__testmultiplegenomes.RAST.CDS.1602

14. amidase, EC 3.5.1.11, 3.5.1.4
   H2O + 2-Phenylacetamide => Ammonium + phenylacetate  (cytosol)
   Genes: Parageobacillus_toebii_MAG_02__testmultiplegenomes.RAST.CDS.1602

15. amidase, EC 3.5.1.4
   Acetamide + H2O => Acetate + Ammonium  (cytosol)
   Genes: Parageobacillus_toebii_MAG_02__testmultiplegenomes.RAST.CDS.1602

16. amidase, EC 3.5.1.4
   Acrylamide + H2O => acrylate + Ammonium  (cytosol)
   Genes: Parageobacillus_toebii_MAG_02__testmultiplegenomes.RAST.CDS.1602

17. arginine decarboxylase, EC 4.1.1.19
   L-arginine + H+ => agmatinium(2+) + CO2  (cytosol)
   Genes: Parageobacillus_toebii_MAG_02__testmultiplegenomes.RAST.CDS.864

18. agmatinase, EC 3.5.3.11
   agmatinium(2+) + H2O => Putrescine + Urea  (cytosol)
   Genes: Parageobacillus_toebii_MAG_02__testmultiplegenomes.RAST.CDS.1432

19. N-Methylimidazolidine-2,4-dione amidohydrolase (ATP-hydrolysing)
   ATP + 2 H2O + N-Methylhydantoin <=> ADP + 2 H+ + N-Carbamoylsarcosine + phosphate  (cytosol)
   Genes: Parageobacillus_toebii_MAG_02__testmultiplegenomes.RAST.CDS.403

20. methylthioadenosine nucleosidase, EC 3.2.2.16, 3.2.2.9
   5-Methylthioadenosine + H2O => 5-Methylthio-D-ribose + Adenine  (cytosol)
   Genes: Parageobacillus_toebii_MAG_02__testmultiplegenomes.RAST.CDS.2256 and Parageobacillus_toebii_MAG_02__testmultiplegenomes.RAST.CDS.2256

21. 5-methylthioribose kinase, EC 2.7.1.100
   5-Methylthio-D-ribose + ATP => 5-Methylthio-5-deoxy-D-ribose 1-phosphate + ADP + H+  (cytosol)
   Genes: Parageobacillus_toebii_MAG_02__testmultiplegenomes.RAST.CDS.1600

22. 5-Methylthioribose-1-Phosphate Isomerase, EC 5.3.1.23
   5-Methylthio-5-deoxy-D-ribose 1-phosphate <=> 5-Methylthio-5-deoxy-D-ribulose 1-phosphate  (cytosol)
   Genes: Parageobacillus_toebii_MAG_02__testmultiplegenomes.RAST.CDS.1599

23. 5-Methylthio-5-Deoxy-D-Ribulose 1-Phosphate Dehydratase, EC 4.2.1.109
   5-Methylthio-5-deoxy-D-ribulose 1-phosphate => 2,3-diketo-5-methylthio-1-phosphopentane + H2O  (cytosol)
   Genes: Parageobacillus_toebii_MAG_02__testmultiplegenomes.RAST.CDS.520

Subsystem: Arginine and proline metabolism